Cardiolipin Biosynthesis CL(8:0/10:0/16:0/18:0) (SMP0226297)

Organism: Homo sapiens
Category: Metabolite Pathway / Metabolic

Summary
Cardiolipin (CL) is an important component of the inner mitochondrial membrane where it constitutes about 20% of the total lipid composition. It is essential for the optimal function of numerous enzymes that are involved in mitochondrial energy metabolism (Wikipedia). Cardiolipin biosynthesis occurs mainly in the mitochondria, but there also exists an alternative synthesis route for CDP-diacylglycerol that takes place in the endoplasmic reticulum. This second route may supplement this pathway. All membrane-localized enzymes are coloured dark green in the image. First, dihydroxyacetone phosphate (or glycerone phosphate) from glycolysis is used by the cytosolic enzyme glycerol-3-phosphate dehydrogenase [NAD(+)] to synthesize sn-glycerol 3-phosphate. Second, the mitochondrial outer membrane enzyme glycerol-3-phosphate acyltransferase esterifies an acyl-group to the sn-1 position of sn-glycerol 3-phosphate to form 1-acyl-sn-glycerol 3-phosphate (lysophosphatidic acid or LPA). Third, the enzyme 1-acyl-sn-glycerol-3-phosphate acyltransferase converts LPA into phosphatidic acid (PA or 1,2-diacyl-sn-glycerol 3-phosphate) by esterifying an acyl-group to the sn-2 position of the glycerol backbone. PA is then transferred to the inner mitochondrial membrane to continue cardiolipin synthesis. Fourth, magnesium-dependent phosphatidate cytidylyltransferase catalyzes the conversion of PA into CDP-diacylglycerol. Fifth, CDP-diacylglycerol--glycerol-3-phosphate 3-phosphatidyltransferase synthesizes phosphatidylglycerophosphate (PGP). Sixth, phosphatidylglycerophosphatase and protein-tyrosine phosphatase dephosphorylates PGP to form phosphatidylglycerol (PG). Last, cardiolipin synthase catalyzes the synthesis of cardiolipin by transferring a phosphatidyl group from a second CDP-diacylglycerol to PG. It requires a divalent metal cation cofactor.

Reactions among these elements
1. Dihydroxyacetone phosphate + NADH => Glycerol 3-phosphate + NAD; catalyst: Glycerol-3-phosphate dehydrogenase [NAD(+)], cytoplasmic (GPD1)
2. Octanoyl-CoA + Glycerol 3-phosphate => Coenzyme A + LysoPA(8:0/0:0); catalyst: Glycerol-3-phosphate acyltransferase (GPAM)

Proteins
Glycerol-3-phosphate dehydrogenase [NAD(+)], cytoplasmic (GPD1, P21695); 1-Acyl-sn-glycerol-3-phosphate acyltransferase epsilon (AGPAT5, Q9NUQ2); Phosphatidate cytidylyltransferase 2 (CDS2, O95674); CDP-diacylglycerol--glycerol-3-phosphate 3-phosphatidyltransferase, mitochondrial (PGS1, Q32NB8); Phosphatidylglycerophosphatase and protein-tyrosine phosphatase 1 (PTPMT1, Q8WUK0); Cardiolipin synthase (CRLS1, Q9UJA2); Glycerol-3-phosphate acyltransferase

Genes in the diagram
GPAM

Metabolites
CDP-DG(16:0/18:0); Coenzyme A; Cytidine monophosphate; Cytidine triphosphate; Decanoyl-CoA; Dihydroxyacetone phosphate; Glycerol 3-phosphate; Hydrogen Ion; LysoPA(8:0/0:0); NAD; NADH; Octanoyl-CoA; PA(8:0/10:0); PG(16:0/16:0); Phosphate; Pyrophosphate; Water

References
PMID 16678169, PMID 21173190, PMID 22409430, PMID 16460752, PMID 24549054, PMID 7772607, PMID 14702039, PMID 17974005